Exchange/demand reactions in Homo sapiens
Subsystem of blankName (saracardoso/Metabolic_Models), a genome-scale metabolic model of Homo sapiens. It holds 1497 reactions.

1. Transport of Myo-Inositol 1-Phosphate, Proton Symport (MAR10389)
   H+ [extracellular] + inositol-1-phosphate [extracellular] → H+ [cytosol] + inositol-1-phosphate [cytosol]
   Evidence: PMID 8145081 Closed in the default model.

Boundary reactions, extracellular, both ways: benzo[a]pyrene; naphthalene; aflatoxin B1; trichloroethene; bromobenzene; 7,12-dimethylbenz[a]anthracene; 4-(n-nitrosomethylamino)-1-(3-pyridyl)-1-butanone; 1-nitronaphthalene; 1,1-dichloroethylene; 1,2-dibromoethane; TAG-extraction; propanoate; butyrate; valeric acid; hexanoic acid; octanoic acid; decanoic acid; glucose; linoleate; linolenate; phytanic acid; histidine; isoleucine; leucine; lysine; methionine; phenylalanine; threonine; tryptophan; valine; H2O; O2; CO2; alanine; asparagine; glutamine; tyrosine; cysteine; arginine; glycine; proline; serine; aspartate; glutamate; Pi; NH3; sulfate; urate; Fe2+; HCO3-; H+; choline; ethanolamine; glycerol; acetate; ornithine; sulfite; methylimidazoleacetic acid; 4-aminobutyrate; dopamine; noradrenaline; 5-hydroxy-L-tryptophan; adrenaline; Fe3+; D-aspartate; D-alanine; ethanol; 5-formyl-THF; lactose; H2S; 1-methylnicotinamide; thiamin-PPP; heme; biotin; biocytin; heparan sulfate proteoglycan; keratan sulfate I; keratan sulfate II (core 2-linked); keratan sulfate II (core 4-linked); chondroitin sulfate B - dermatan sulfate (IdoA2S-GalNAc4S) proteoglycan; chondroitin sulfate C (GalNAc6S-GlcA) proteoglycan; chondroitin sulfate D (GlcNAc6S-GlcA2S) proteoglycan; chondroitin sulfate E (GalNAc4,6diS-GlcA) proteoglycan; hyaluronate; n2m2nmasn; sialyl-Tn antigen; estradiol-17beta 3-glucuronide; sarcosine; acetoacetate; pyruvate; (R)-3-hydroxybutanoate; L-lactate; D-lactate; mannose; xylitol; fructose; galactose; ADP-ribose; nicotinate; riboflavin; pyridoxine; pantothenate; folate; retinol; iodide; nitrite; chloride; alpha-tocopherol; alpha-tocotrienol; gamma-tocopherol; ITP; dITP; ascorbate; thiamin; hydrogen-cyanide; homoserine; leukotriene F4; oxalate; lipoic acid; glucosamine; selenate; 2-acetyl-1-alkyl-sn-glycero-3-phosphocholine; citrulline; D-xylose; glycophosphatidylinositol-(GPI)-anchored-protein-precursor; 13-cis-retinoyl-glucuronide; 25-hydroxyvitamin D2; calcidiol; 2-hydroxybutyrate; 2-methylcitrate; 3,4-dihydroxyphenylethyleneglycol; L-dopa; cGMP; L-3-amino-isobutanoate; D-3-amino-isobutanoate; 4-hydroxy-debrisoquine; 4-hydroxyphenylacetate; isocaproic-aldehyde; 4-pyridoxate; 5-alpha-dihydrotestosterone; 5alpha-dihydrotestosterone-sulfate; pentaglutamyl-folate(DHF); 5-hydroxy-omeprazole; 5-methyl-THF; hexaglutamyl-folate(DHF); heptaglutamyl-folate(DHF); L-arabitol; acetaldehyde; acetone; 3,8-LD1.

Boundary reactions, extracellular, both ways: disialylgalactosylgloboside; adenine; adenosine; ADP; ADP-ribose-2-phosphate; etiocholan-3alpha-ol-17-one 3-glucuronide; AKG; beta-alanine; aldosterone; AMP; androsterone; androsterone-glucuronide; antipyrine; 20alpha-hydroxy-4-pregnen-3-one; aquacob(III)alamin; L-arabinose; bilirubin-bisglucuronoside; bilirubin; cAMP; beta-carotene; (-)-trans-carveol; cys-gly; cholate; glycocholate; taurocholate; glycochenodeoxycholate; taurochenodeoxycholate; cholesterol; citrate; CMP; CO; creatine; cytosine; L-carnitine; cortisol; corticosterone; cytidine; deoxycytidine; debrisoquin; dehydroascorbic acid; dehydroepiandrosterone sulfate; dihydrofolate; edaravone; dopamine-3-O-sulfate; deoxyuridine; aflatoxin B1-exo-8,9-epoxide; estradiol-17beta; estrone 3-sulfate; formate; globoside; GD1beta; GDP; betaine; glycerate; GMP; GQ1b; guanosine; GT1a; GSSG; GSH; GTP; guanine; H2O2; hypoxanthine; IMP; inositol; inosine; cystine; leukotriene B4; leukotriene C4; LTD4; leukotriene E4; limonene; maltose; methanol; L-metanephrine; methylglyoxal; NAD+; NADP+; nicotinamide; NO; norepinephrine sulfate; O2-; 9-O-acetylated-GD3; 9-O-acetylated-GT3; omeprazole; (1R,2S)-naphthalene 1,2-oxide; phenylacetylglutamine; progesterone; prostaglandin D2; prostaglandin E1; prostaglandin E2; prostaglandin F2alpha; pyridoxamine; pyridoxal; ribitol; retinoate; retinoyl-glucuronide; ribose; sphinganine-1-phosphate; sphingosine-1-phosphate; serotonin; succinate; sucrose; taurine; thiocyanate; THF; thymine; thymidine; thyroxine; triiodothyronine; testosterone; thiosulfate; thromboxane A2; UDP; UMP; uracil; urea; uridine; vitamin D2; vitamin D3; 19-hydroxytestosterone; XTP; estriol; etiocholanolone; D-ornithine; D-arginine; creatinine; glucose-1,6-bisphosphate; L-iduronic acid; D-glucitol; orotate; pyridoxal-phosphate; xanthurenate; homovanillate; G00040; V3(NeuAc)2-Gb5Cer; coproporphyrin I; coproporphyrin III; gpi_sig; dgpi_prot heparan sulfate; dem2emgacpail_prot heparan sulfate; mem2emgacpail_prot heparan sulfate; m3gacpail_prot heparan sulfate; spermine; glycogen; adrenic acid; eicosanoate; arachidonate; ATP.

Boundary reactions, extracellular, both ways: DPA; DHA; 1,2-diacylglycerol-LD-TAG pool; dihomo-gamma-linolenate; omega-3-arachidonic acid; elaidate; (S)-Glycerate; palmitate; palmitolate; cerotic acid; histamine; margaric acid; lignocerate; gamma-linolenate; 2-lysolecithin pool; 1-acylglycerol-3P pool; nervonic acid; stearate; oleate; PC-LD pool; PE-LD pool; PG-CL pool; Phytanate; PS-LD pool; pentadecylic acid; retinyl-ester; stearidonic acid; TAG-VLDL pool; (6Z,9Z,12Z,15Z,18Z,21Z)-THA; (6Z,9Z,12Z,15Z,18Z)-TPA; EPA; myristic acid; cis-vaccenic acid; cholesterol-ester pool; 4-aminobutanal; CTP; dGMP; dGTP; glycerone; DHAP; FAD; formaldehyde; glucose-1-phosphate; 3-ketolactose; uroporphyrinogen I; coproporphyrinogen I; GM1; PRPP; UDP-glucose; CDP; chitobiose; Chenodeoxycholate; taurolithocholate; glycolithocholate; tauroursodeoxycholate; glycoursodeoxycholate; sulfochenodeoxycholate; lithocholate; ursodeoxycholate; sulfoglycolithocholate; sulfotaurolithocholate; reverse triiodthyronine; prostaglandin A1; prostaglandin A2; prostaglandin B2; prostaglandin E3; prostaglandin F1alpha; hypothiocyanite; Cyanosulfurous Acid Anion; Cyanate; nitryl-chloride; gamma-CEHC-glucuronide; gamma-carboxyethyl-hydroxychroman; ceramide pool; hepoxilin A3; 3-Hydroxy Butyryl Carnitine; 3-Hydroxydodecanoylcarnitine; 3-Hydroxydecanoylcarnitine; 3-Hydroxyhexadecenoylcarnitine; 3-Hydroxyhexadecanoylcarnitine; 3-Hydroxy-Isovaleryl Carnitine; 3-Hydroxyoctadecadienoylcarnitine; 3-Hydroxyoctadecanoyl Carnitine; 3-Hydroxy-Tetradecanoyl Carnitine; 3-Hydroxy Tetradecenoyl-7-Carnitine; 3-Hydroxy Trans7,10-Hexadecadienoyl Carnitine; 3-Hydroxy Trans5,8Tetradecadienoyl Carnitine; Decanoyl Carnitine; Sebacoyl Carnitine; Dodecanedioyl Carnitine; Hexadecanedioic Acid Mono-L-Carnitine Ester; O-butanoylcarnitine; Tiglyl Carnitine; Glutaryl Carnitine; Hexanoyl Carnitine; Adipoyl Carnitine; L-octanoylcarnitine; Suberyl Carnitine; cis-erucic acid; behenic acid; Docosanedioicacid; Isovaleryl Carnitine; trans-4-hydroxy-L-proline; D-alanyl-D-alanine; carnosine; 3alpha,12alpha-dihydroxy-5beta-cholanate; Glycyl-Glycine; Glycylsarcosine; Leucylleucine; taurodeoxycholate; FMN; ubiquinone; ubiquinol; 4-hydroxyphenylpyruvate; 3-methyl-2-oxobutyrate; 2-oxo-3-methylvalerate; 4-methyl-2-oxopentanoate; 5-methylthioadenosine; 5-oxoproline; SAH; AICAR; anthranilate; 2-phospho-D-glycerate; 5-hydroxyindoleacetate; phosphocholine; L-cystathionine; dCMP; dimethylglycine; ethanolamine-phosphate; sn-glycerol-3-PC; glyceraldehyde; guanidinoacetate; homocysteine; isocitrate; 4-hydroxy-2-quinolinecarboxylic acid; L-2-aminoadipate; kynurenine; PEP; quinolinate; xanthosine; 3-phospho-D-glycerate; 3-hydroxyanthranilate; UDP-glucuronate; 3-hydroxy-L-kynurenine; orotidine-5-phosphate; sn-glycerol-3-phosphate; argininosuccinate; O-acetylcarnitine; O-propanoylcarnitine; (6Z,9Z)-octadecadienoylcarnitine.

Boundary reactions, extracellular, both ways: octadecenoylcarnitine(5); stearoylcarnitine; L-palmitoylcarnitine; palmitoleoyl-carnitine; 8,9-EET; 12(S)-HPETE; 15(S)-HPETE; 15-Keto-Prostaglandin F2A; 21-hydroxypregnenolone; 4-hydroxyphenyllactate; 3-hydroxyisobutyrate; hydracrylate; 3-(3-Hydroxy-Phenyl)Propionate Hydroxy Derivative Glucuronide; 3-Methylhistidine; 4-acetamidobutanoate; gamma-butyrobetaine; 5,6-Dihydrouracil; 5(S)-HPETE; provitamin D3; Acetyl-Glycine; N-acetylornithine; Adipic Acid; SAM; (S)-2-aminobutanoate; 13(S)-HPODE; 5(S)-HETE; prostaglandin J2; lipoxin A4; lipoxin B4; anandamide; 5,6-EET; 11,12-EET; 14,15-EET; 9(10)-EpOME; 12(13)-EpOME; 6-oxo-prostaglandin F1alpha; beta-hydroxy-beta-methylbutyrate; 3-O-methyldopa; 6-trans-LTB4; 15(S)-HETrE; 15-deoxy-PGD2; androsterone sulfate; 15(S)-HEPE; leukotriene B5; 14,15-DiHETE; cortisone; Dodecanedioic Acid; (9E)-octadecenoylcarnitine; methylmalonate; Hexadecanediocacid; homogentisate; homocarnosine; Homocitrulline; hexanoyl-CoA; linoleic-carnitine; L-pipecolate; (R)-mevalonate; L-hydroxylysine; Sebacicacid; Suberic Acid; N6,N6,N6-trimethyl-L-lysine; tetradecenoylcarnitine(5); thromboxane B2; urocanate; 3-(3-Hydroxy-Phenyl)Propionate; 3-methoxytyramine; 5-aminolevulinate; D-Arabitol; allantoin; cis-gondoic acid; lauric acid; glycolate; phenylacetate; 3-phosphoserine; hippurate; benzoate; P-Cresol; P-Cresol Sulfate; normetanephrine; 16alpha-hydroxyestrone; retinal; maltotetraose; L-Prolinylglycine; dihydrobiopterin; tetrahydrobiopterin; Alanyl-Glycyl-Lysine; Alanyl-Histidyl-Alanine; Glycyl-Histidyl-Asparagine; Glycyl-Histidyl-Lysine; Isolecyl-Glycyl-Arginine; SM pool; L-Homocystine; F1alpha; de-Fuc form of PA6 (wo peptide linkage); N-acetylgalactosamine; N-acetylneuraminate; creatine-phosphate; azelaic acid; 3alpha,7alpha-dihydroxy-5beta-cholestanate; 3alpha,7alpha,12alpha-trihydroxy-5beta-cholestanate; 7alpha-hydroxycholest-4-en-3-one; 7-Ketolithocholate; 2-oxobutyrate; D-gluconic acid; fumarate; Glycylproline; malate; PPi; indoleacetate; NH4+; galactitol; glucuronate; putrescine; spermidine; xanthine; 4-hydroxybenzoate; 3,4-dihydroxyphenylacetate; phenylpyruvate; tyramine; 2-hydroxyphenylacetate; lanosterol; vanillylmandelate; glyoxalate; 2-methylbutyrylglycine; isovalerylglycine; Succinylacetone; 2-Hydroxy-Isovalerate; 2-Methyl-3-Hydroxy-Valerate; 3-Hydroxy-3-Methyl-Glutarate; 3-Hydroxy-Glutarate; 4-Hydroxy-Butyrate; isobutyrylglycine; N-acetyl-L-cysteine; 4-coumarate; 15(R)-HEPE; ecgonine-methyl ester; 12-hydroxy-arachidonate; 18-hydroxy-arachidonate; squalene; 5-guanidino-2-oxopentanoate; 4-androstene-3,17-dione; dehydroepiandrosterone; 5alpha-androstane-3,17-dione; 5alpha-androstane-3alpha,17beta-diol; estrone; 2-hydroxyestrone; 2-methoxyestradiol-17beta; 21-hydroxyallopregnanolone; 11-deoxycortisol; 11-deoxycorticosterone.

Boundary reactions, extracellular, both ways: pregnenolone; allopregnanolone; 17alpha-hydroxyprogesterone; 17alpha-hydroxypregnenolone; 5alpha-pregnane-3,20-dione; pregnenolone sulfate; 17alpha-hydroxypregnenolone sulfate; 24-hydroxycholesterol; 26-hydroxycholesterol; 25-hydroxycholesterol; desmosterol; cholesterol-sulfate; 3-iodo-L-tyrosine; 3,5-diiodo-L-tyrosine; 13-cis-retinoate; 9-cis-retinoate; 2,5-dihydroxybenzoate; 3,4-dihydroxymandelate; formyl-N-acetyl-5-methoxykynurenamine; peroxynitrite; (18R)-HEPE; 5(S)-HEPE; 5,15-DiHETE; 11-dehydro-thromboxane B2; 4-hydroxy-2-nonenal; homocysteine-thiolactone; gamma-glutamyl-cysteine; N8-acetylspermidine; 5-methoxytryptophol; melatonin; 6-hydroxymelatonin; picolinic acid; salsolinol; uroporphyrin I; N-methylhistamine; porphobilinogen; 1,3-diaminopropane; methylamine; propane-1,2-diol; S-adenosylmethioninamine; L-xylulose; D-xylulose; malonic-dialdehyde; sphingosine; hexadecenoylcarnitine(9); imidazole-4-acetate; 5-hydroxytryptophol; 5,10-methylene-THF; protoporphyrin; aminoacetone; quinonoid dihydrobiopterin; sphinganine; selenomethionine; N1-acetylspermidine; calcitriol; pristanic acid; 12,13-hydroxyoctadec-9(z)-enoate; 9,10-hydroxyoctadec-12(Z)-enoate; fructose-1,6-bisphosphate; cocaine; 5-amino-2-oxopentanoic acid; apoE; Dopamine 4-O-Sulphate; GD3; glucosylceramide pool; GM3; 3,4-Dihydroxyphenylethanol; PI pool; 12(S)-HHT; NADH; Ursodeoxycholic acid 3-sulfate; 3'-S-hydroxy-pravastatin; 3'-S-hydroxy-pravastatin-tetranor; acetaminophen/paracetamol; allopurinol; oxypurinol; sulphate-conjugate-acetaminophen; 1-alpha,25-dihydroxyvitamin D2; 2-arachidonoylglycerol; TAG-chylomicron pool; (10Z)-heptadecenoic acid; (11Z,14Z)-eicosadienoic acid; (11Z,14Z,17Z)-eicosatrienoic acid; (13Z)-eicosenoic acid; (13Z,16Z)-docosadienoic acid; 10,13,16,19-docosatetraenoic acid; 10,13,16-docosatriynoic acid; 12,15,18,21-tetracosatetraenoic acid; 13,16,19-docosatrienoic acid; 7-palmitoleic acid; 9-eicosenoic acid; cis-cetoleic acid; henicosanoic acid; mead acid; nonadecylic acid; physeteric acid; tricosanoic acid; tridecylic acid; ximenic acid; retinyl palmitate; biomass; chenodiol; LacCer pool; xenobiotics; arachidonate derivatives.

Boundary reactions, extracellular, closed by default: chylomicron; SMCFA-blood-pool; heptylic acid; nonanoic acid; undecylic acid; NEFA blood pool in; VLDL; HDL; LDL; chylomicron remnant; VLDL remnant; HDL remnant; LDL remnant; NEFA blood pool out; phospholipids extracellular pool; PNP; thiamin-P; dihydroneopterin; keratan sulfate I, degradation product 1; chondroitin sulfate A (GalNAc4S-GlcA) proteoglycan; hyaluronan biosynthesis, precursor 1; de-Fuc form of PA6; PA6; disialyl-T antigen; LPL; gamma-tocotrienol; chitin-component; 1-organyl-2-lyso-sn-glycero-3-phosphocholine; 10-formyl-THF; 10-formyl-THF-glu(5); 10-formyl-THF-glu(6); 10-formyl-THF-glu(7); fatty acid pool; 24R,25-dihyoxyvitamin D2; (24R)-24,25-dihydroxycalciol; 4-nitrocatechol; 4-hydroxy-tolbutamide; 4-nitrophenyl-sulfate; 5alpha-dihydrotestosterone-glucuronide; pentaglutamyl-folate(THF); 6beta-hydroxytestosterone; hexaglutamyl-folate(THF); heptaglutamyl-folate(THF); type III A glycolipid; type IIIAb; N-acetylglucosamine; acetylcholine; sialyl(1,3)-sialyl(2,6)-galactosylgloboside; sialyl(2,3)-sialyl(2,6)-galactosylgloboside; VI3NeuAc-nLc6Cer; 1-alkyl-2-lysoglycerol-3-phosphocholine; alpha-pinene-oxide; (+)-alpha-pinene; bilirubin-monoglucuronoside; coumarin; deoxyadenosine; deoxyguanosine; digalactosylceramidesulfate; deoxyinosine; 2,6-dimethylheptanoyl-carnitine; deoxyribose; ebastine; hydroxylated-ebastine; 16-glucuronide-estriol; estrone-glucuronide; III3Fuc-nLc6Cer; glycolipid; fucacgalfucgalacglcgalgluside heparan sulfate; IV3NeuAc,III3Fuc-nLc4Cer; IV3Neu5Ac,III4Fuc-Lc4Cer; fucfuc132galacglcgal14acglcgalgluside heparan sulfate; fucfucfucgalacglc13galacglcgal14acglcgalgluside heparan sulfate; fucfucfucgalacglcgal14acglcgalgluside heparan sulfate; lacto-N-fucopentaosyl-III-ceramide; fucgalfucgalacglcgalgluside heparan sulfate; fucosyl-galactosylgloboside; 6-deoxy-L-galactose; gal-glcnac-gal-globoside; galfuc12gal14acglcgalgluside heparan sulfate; galfucgalacglcgal14acglcgalgluside heparan sulfate; galgalfucfucgalacglcgalacglcgal14acglcgalgluside heparan sulfate; galgalgalthcrm heparan sulfate; (5-L-glutamyl)-L-amino acid; GD1c; GP1c; GP1calpha; GQ1balpha; 4-hydroxy-17beta-estradiol; umbelliferone; 6-hydroxypaclitaxel; IDP; leukotriene A4; maltotriose; 3-mercaptolactate-cysteine-disulfide; nifedipine; hydroxy-nifedipine; hydroxide; [protein]-L-lysine; perillyl alcohol; (S)-3-sulfolactate; sphingosylphosphorylcholine; starch structure 1; starch structure 2; D-tagatose; paclitaxel; tolbutamide; trehalose; 3,5,3-triiodothyronine-4-sulfate; testosterone glucuronide; testosterone sulfate; tyramine-O-sulfate; UTP; 12-hydroxydodecanoic acid; 14-hydroxytetradecanoic acid; 16-hydroxyhexadecanoic acid; galactosylglycerol; maltodecaose; phenylacetylglycine; itaconate; ADP-glucose; ADP-mannose; D-ribulose; hyodeoxycholate; glycodeoxycholate; 4-nitrophenyl-phosphate; 5-L-gamma-glutamyl; agmatine; G00022; G00032; G00086; N-acetyl-D-mannosamine; spermine dialdehyde; G00079; G00082; G00083; n5m2masn; glcnac-alpha-1,4-core 2; 3-deoxy-D-glycero-D-galacto-2-nonulosonic acid; eumelanin; core 5; core 7; core 8; 4-hydroxyretinoic acid; dolichol; albumin; Fatty Acid 9-Cis-Retinol; ceramide-1P pool; (4Z,7Z,10Z,13Z,16Z)-DPA; Ley Glycolipid; Leb Glycolipid.

Boundary reactions, extracellular, closed by default: glycogenin G4G7; Glycogen, Structure 4 (Glycogenin-1,6-{2[1,4-Glc], [1,4-Glc]}); Glycogen, Structure 5 (Glycogenin-2[1,4-Glc]); (6Z,9Z)-octadecadienoic acid; (9Z,12Z,15Z,18Z,21Z)-TPA; (9Z,12Z,15Z,18Z)-TTA; cholest-5-ene-3beta,7alpha,24(S)-triol; cholest-5-ene-3beta,7alpha,25-triol; cholest-5-ene-3beta,7alpha,27-triol; 6-[(1S,2R)-1,2-dihydroxy-3-triphosphooxypropyl]-7,8-dihydropterin; dTMP; dTTP; isomaltose; 3-keto-beta-D-galactose; lactose-6-phosphate; gamma-glutamyl-beta-cyanoalanine; gamma-glutamyl-3-aminopropiononitrile; GM2; prostaglandin H2; prostaglandin I2; dTDP; L-3-cyanoalanine; antichymotrypsin; antitrypsin; apoA1; fibrinogen; haptoglobin; plasminogen; prothrombin; MAM00186s; prostaglandin B1; prostaglandin C1; prostaglandin C2; prostaglandin G2; malonyl-CoA; eicosanoyl-CoA; CoA; 3-oxodocosanoyl-CoA; spermine monoaldehyde; spermidine monoaldehyde 2; spermidine dialdehyde; spermidine monoaldehyde 1; maltopentaose; beta-casomorphin; beta-casomorphin (1-6); neocasomorphin; neocasomorphin (1-5); apelin-13; apelin-(1-12); maltoheptaose; maltononaose; 2,3-cyclic-UMP; 3-UMP; kinetensin; kinetensin 1-7; kinetensin 1-8; neuromedin N; neuromedin N(1-4); kinetensin 1-3; kinetensin 4-8; N-acetyl-seryl-aspartyl-lysyl-proline; N-acetyl-seryl-aspartate; lysyl-proline; hypochlorite; UDP-galactose; D-galactosyl-N-acylsphingosine; alloxan; alpha-CEHC-glucuronide; 3-carboxy-alpha-chromanol; Malonyl Carnitine; Succinyl Carnitine; Lauroyl Carnitine; Tetradecadienoyl Carnitine; Beta-Glucans; Beta Glucan-Glycocholate Complex; Beta Glucan-Taurocholic Acid Complex; Beta Glucan-Taurodeoxycholic Acid Complex; Gums; Guar Gum-Deoxyxholic Acid Complex; Guar Gum-Glycocholate Complex; Guar Gum-Taurocholic Acid Complex; Leucyl-Glycine; Pectin; Pectin-Deoxycholic Acid Complex; Pectin-Glycocholate Complex; Pectin-Taurocholic Acid Complex; Psyllium; Psillium-Glycocholic Acid Complex; Psyllium-Taurocholic Acid Complex; Psyllium-Taurodeoxycholic Acid Complex; S-Sulfo-L-Cysteine; cysteamine; dephospho-CoA; hypotaurine; phosphopantetheine; pantetheine; N-carbamoyl-L-aspartate; 3-ureidopropionate; xanthosine-5-phosphate; nicotinate ribonucleotide; 3-Methyl-Thio-Propionate; 2-oxoadipate; 3-ureidoisobutyrate; dihydrothymine; Acetyl-L-Lysine; Acetyl-Threonine; 2-Hydroxyadipic Acid; 19-Hydroxyandrost-4-Ene-3,17-Dione; biliverdin; N-acetylmethionine; N-acetyl-L-alanine; N-acetyl-L-asparagine; 5,12,20-TriHETE; N-formimino-L-glutamate; 20-COOH-LTB4; 20-OH-LTB4; inositol-1-phosphate; N-acetyl-L-aspartate; N-(omega)-hydroxyarginine; saccharopine; Cia-5,8, Tetradecadienoic Acid; threonate; 10-HETE; 1-Vaccenoyl-Cholesterol, Cholesterol-Ester (18:1, Delta 11); 1-Linoleoyl-Cholesterol, Cholesterol-Ester (18:2, Delta 9, 12); 1-Gamma-Linolenoyl-Cholesterol, Cholesterol-Ester (18:3, Delta 6, 9, 12); Cholesteryl Arachidonate, Cholesterol-Ester (20:4, Delta 5,8,11,14); 1-Timnodnoyl-Cholesterol, Cholesterol-Ester (20:5, Delta 5,8,11,14,17); Cholesteryl Docosahexanoate, Cholesterol-Ester (22:6, Delta 4,7,10,13,16,19); Acetyl Isoleucine (Chemspider Id: 9964364); N-Acetylleucine; Acetylhomoserine; Phenylacetylglycine_phacgly; N-acetyl-L-glutamate; Glycerol 2-Phosphate; L-cysteate; OAA; Phenyllactate; (9E)-tetradecenoic acid; Alanyl-Arginyl-Cysteine; Alanyl-Arginyl-Glycine; Alanyl-Asparaginyl-Leucine; Alanyl-Lysine-Threonine; Arginyl-Alanyl-Alanine; Arginyl-Alanine-Phenylalanine; Arginyl-Alanyl-Threonine; Arginyl-Arginine; Arginyl-Arginyl-Lysine; Arginyl-Arginyl-Metheonine; Arginyl-Cystinyl-Glycine.

Boundary reactions, extracellular, closed by default: Arginyl-Cystinyl-Serine; Arginyl-Glutamyl-Glutamate; Arginyl-Glutamyl-Proline; Arginyl-Glycyl-Glycine; Arginyl-Histidyl-Threonine; Arginyl-Leucyl-Phenylalanine; Arginyl-Lysyl-Aspartate; Arginyl-Phenylalanine-Arginine; Arginyl-Prolyl-Methionine; Arginyl-Prolyl-Threonine; Arginyl-Seryl-Serine; Argtyrval; Arginyl-Valyl-Cysteine; Arginyl-Valyl-Tryptophan; Asparaginyl-Asparaginyl-Arginine; Asparaginyl-Cysteinyl-Cysteine; Asparaginyl-Methionyl-Proline; Asparaginyl-Phenylalanyl-Aspartate; Asparaginyl-Phenylalanyl-Cysteine; Asparaginyl-Tyrosyl-Glycine; Asparaginyl-Tyrosyl-Phenylalanine; Asparaginyl-Tyrosyl-Threonine; Asparaginyl-Alanyl-Arginine; Aspartyl-Asparaginyl-Glutamate; Aspartyl-Glutamate; Aspartyl-Glutamyl-Proline; Aspartyl-Glutamyl-Tryptophan; Aspartyl-Histidyl-Cysteine; Aspartyl-Histidyl-Proline; Aspartyl-Lysyl-Glutamate; Aspartyl-Lysyl-Histidine; Aspartyl-Methionyl-Aspartate; Aspartyl-Prolyl-Lysine; Aspartyl-Valyl-Asparagine; Cystyl-Asparaginyl-Methionine; Cystyl-Aspartyl-Phenylalanine; Cystyl-Cysteine; Cystyl-Glutaminyl-Methionine; Cystyl-Glutamyl-Histidine; Cystyl-Glutamyl-Tryptophan; Cystyl-Leucyl-Threonine; Cystyl-Seryl-Methionine; Cystyl-Tyrosyl-Asparagine; Glutaminyl-Asparaginyl-Glutamine; Glutaminyl-Histidyl-Histidine; Glutaminyl-Histidyl-Lysine; Glutaminyl-Lysyl-Lysine; Glutaminyl-Lysyl-Tryptophan; Glutaminyl-Prolyl-Glutamate; Glutaminyl-Tryptophanyl-Glutamate; Glutaminyl-Tyrosyl-Leucine; Glutaminyl-Arginyl-Leucine; Glutaminyl-Asparaginyl-Leucine; Glutamyl-Glutamate; Glutamyl-Isoleucyl-Lysine; Glutamyl-Leucine; Glutamyl-Methionine; Glutamyl-Methioninyl-Histidine; Glutamyl-Threonine; Glutamyl-Threonyl-Lysine; Glutamyl-Tryptophanyl-Alanine; Glycyl-Lysyl-Cysteine; Glycyl-Lysyl-Phenylalanine; Glycyl-Tyrosyl-Lysine; Glycyl-Valyl-Histidine; Histidyl-Arginyl-Cysteine; Histidyl-Arginyl-Serine; Histidyl-Aspartate; Histidyl-Cystyl-Cysteine; Histidyl-Glutaminyl-Alanine; Histidyl-Glutamate; Histidyl-Glutamyl-Glutamine; Histidyl-Lysyl-Lysine; Histidyl-Histidyl-Lysine; Histidyl-Lysyl-Alanine; Histidyl-Lysyl-Glutamate; Histidyl-Lysyl-Isoleucine; Histidyl-Lysyl-Threonine; Histidyl-Lysyl-Valine; Histidyl-Methionine; Histidyl-Methionyl-Glutamine; Histidyl-Phenylalanyl-Arginine; Histidyl-Prolyl-Lysine; Histidyl-Tryptophanyl-Histidine; Isoleucyl-Arginyl-Isoleucine; Isoleucyl-Asparaginyl-Histidine; Isolecyl-Aspartate; Isolecyl-Glutaminyl-Glutamate; Isolecyl-Prolyl-Lysine; Isolecyl-Seryl-Arginine; Isolecyl-Tryptophanyl-Tyrosine; Leucyl-Alanyl-Arginine; Leucyl-Asparaginyl-Aspartate; Leucyl-Aspartyl-Lysine; Leucyl-Leucyl-Tryptophan; Leucyl-Proline; Leucyl-Prolyl-Arginine; Leucyl-Seryl-Tryptophan; Leucyl-Tryptophan; Leucyl-Tryptophanyl-Arginine; Leucyl-Tyrosyl-Tyrosine; Leucyl-Valine; Lysyl-Arginyl-Leucine; Lysyl-Cysteinyl-Histidine; Lysyl-Glutaminyl-Phenylalanine; Lysyl-Glutamyl-Glutamate; Lysyl-Lysyl-Lysine; Lysyl-Phenylalanyl-Isoleucine; Lysyl-Tryptophanyl-Arginine; Lysyl-Tyrosyl-Isoleucine; Lysyl-Valyl-Phenylalanine; Lysyl-Valyl-Tryptophan; Methionyl-Arginyl-Leucine; Methionyl-Asparaginyl-Tyrosine; Methionyl-Glutaminyl-Tyrosine; Methionyl-Glycyl-Arginine; Methionyl-Histidyl-Lysine; Methionyl-Methionyl-Isoleucine; Methionyl-Phenylalanyl-Arginine; Methionyl-Tryptophanyl-Phenylalanine; Phenylalanyl-Asparaginyl-Methionine; Phenylalanyl-Aspartate; Phenylalanyl-Glutaminyl-Phenylalanine; Phenylalanyl-Leucine; Phenylalanyl-Leucyl-Aspartate; Phenylalanyl-Leucyl-Histidine; Phenylalanyl-Lysyl-Alanine; Phenylalanyl-Lysyl-Proline; Phenylalanyl-Phenylalanine; Phenylalanyl-Phenylalaninyl-Asparagine; Phenylalanyl-Phenylalaninyl-Threonine; Phenylalanyl-Prolyl-Arginine; Phenylalanyl-Seryl-Tryptophan; Phenylalanyl-Threonyl-Lysine; Phenylalanyl-Tryptophanyl-Leucine; Phenylalanyl-Tyrosine; Phenylalanyl-Tyrosinyl-Glutamine; Phenylalanyl-Tyrosinyl-Lysine; Prolyl-Arginyl-Aspartate; Prolyl-Arginyl-Cysteine; Prolyl-Asparaginyl-Cysteine; Prolyl-Cysteine; Prolyl-Glutaminyl-Proline; Prolyl-Glutamatsyl-Lysine; Prolyl-Histidine; Prolyl-Histidyl-Tyrosine; Prolyl-Leucyl-Arginine; Prolyl-Lysyl-Proline; Prolyl-Phenylalanine; Prolyl-Prolyl-Arginine.

Boundary reactions, extracellular, closed by default: Prolyl-Prolyl-Proline; Prolyl-Tryptophanyl-Lysine; Prolyl-Tryptophanyl-Threonine; Prolyl-Valyl-Glutamine; Seryl-Arginyl-Alanine; Seryl-Arginyl-Tryptophan; Seryl-Cysteinyl-Arginine; Seryl-Glycyl-Glutamate; Seryl-Lysyl-Histidine; Seryl-Phenylalanyl-Lysine; Seryl-Tryptophanyl-Histidine; Threonyl-Arginyl-Tyrosine; Threonyl-Asparaginyl-Tyrosine; Threonyl-Glutaminyl-Glutamate; Threonyl-Glutaminyl-Tyrosine; Threonyl-Histidinyl-Histidine; Threonyl-Isoleucyl-Arginine; Threonyl-Methionyl-Arginine; Threonyl-Phenylalanyl-Arginine; Threonyl-Seryl-Arginine; Threonyl-Threonyl-Arginine; Threonyl-Tyrosyl-Methionine; Tryptophanyl-Alanyl-Proline; Tryptophanyl-Arginyl-Alanine; Tryptophanyl-Aspartyl-Aspartate; Tryptophanyl-Glutaminyl-Glutamine; Tryptophanyl-Glutamyl-Glycine; Tryptophanyl-Glutamyl-Leucine; Tryptophanyl-Glutamyl-Proline; Tryptophanyl-Glutamyl-Tyrosine; Tryptophanyl-Glycyl-Leucine; Tryptophanyl-Glycyl-Phenylalanine; Tryptophanyl-Glycyl-Valine; Tryptophanyl-Histidyl-Methionine; Tryptophanyl-Isoleucyl-Lysine; Tryptophanyl-Isoleucyl-Tryptophan; Tryptophanyl-Leucyl-Valine; Tryptophanyl-Lysine; Tryptophanyl-Methionyl-Arginine; Tryptophanyl-Methionyl-Valine; Tryptophanyl-Phenylalanine; Tryptophanyl-Prolyl-Glycine; Tryptophanyl-Prolyl-Leucine; Tryptophanyl-Prolyl-Valine; Tryptophanyl-Seryl-Tyrosine; Tryptophanyl-Threonyl-Glutamate; Tryptophanyl-Threonyl-Isoleucine; Tryptophanyl-Threonyl-Tyrosine; Tryptophanyl-Tyrosyl-Glutamine; Tryptophanyl-Tyrosyl-Tyrosine; Tryptophanyl-Valyl-Aspartate; Tyrosyl-Alanine; Tyrosyl-Alaninyl-Phenylalanine; Tyrosyl-Arginyl-Glutamate; Tyrosyl-Arginyl-Serine; Tyrosyl-Aspartyl-Arginine; Tyrosyl-Cysteinyl-Glycine; Tyrosyl-Cysteinyl-Threonine; Tyrosyl-Glutamate; Tyrosyl-Leucyl-Arginine; Tyrosyl-Phenylalanyl-Tyrosine; Tyrosyl-Threonine; Tyrosyl-Tryptophanyl-Phenylalanine; Tyrosyl-Tyrosine; Tyrosyl-Valyl-Methionine; Valyl-Arginyl-Glycine; Valyl-Histidyl-Asparagine; Valyl-Leucyl-Phenylalanine; Valyl-Lysyl-Tyrosine; Valyl-Phenylalanyl-Arginine; Valyl-Prolyl-Tryptophan; Valyl-Seryl-Arginine; Valyl-Tryptophanyl-Phenylalanine; Valyl-Tryptophanyl-Valine; Valyl-Valine; Tryptophanyl-Glycyl-Aspartate; Hexanoate (N-C6:0); core 4; glcnac-alpha-1,4-core 1; cis-aconitate; O-methylhippurate; glycogenin G4G4; 5beta-cholestane-3alpha,7alpha,26-triol; 7alpha,12alpha-dihydroxycholest-4-en-3-one; Glycylleucine; Glycyl-Phenylalanine; D-glucarate; maltohexaose; 3-methylcrotonoylglycine; N-Acetyl-Tyrosine; Vanil-Lactate; N-Acetylvanilalanine; 2-Hydroxy-3-Methyl-Valerate; 2-Methyl-3-Hydroxy-Butyrate; 3-Methyl-Glutaconate; 3-Methyl-Glutarate; Propionyl-Glycine; Mevalonate-Lactone; Tiglyl Glycine; Glutaconate; 3-Hydroxyisovaleric Acid; 3-Hydroxy-Adipate; 3-Hydroxy-Sebacic Acid; 3-Hydoxy-Suberic Acid; 5-Hydroxyhexanoic Acid; 7-Hydroxy-Octanoate; Ethylmalonic Acid; Hexanoyl-Glycine; Methyl-Succinate; Suberyl-Glycine; 7Z,10Z-Hexadecadienoic Acid; (Z,Z,Z)-7,10,13-Hexadecatrienoic Acid; Trans-Delta-2-Heptadecanoic Acid; Trans,Cis,Cis-2,11,14-Eicosatrienoic Acid; 5,8,11,14,17-Eicosapentenoic Acid; succinate semialdehyde; 16alpha-hydroxydehydroepiandrosterone; 2-hydroxyestradiol-17beta; 2-methoxyestrone; cholesterol-ester-palm; 15-deoxy-prostaglandin J2; tryptamine; N-methylsalsolinol; apoB100; apoC1; apoC2; apoC3; Dopamine-4-O-Glucuronide; Dopamine-3-O-Glucuronide; 4-S-Glutathionyl-5,6-Dihydroxyindoline; 5-S-Cysteinyldopamine; 5-S-glutathionyl-dopamine; 6,7-dihydroxy-1,2,3,4-tetrahydroisoquinoline; 1,2-dehydrosalsolinol; CMP-N-acetylneuraminate; GD2; GD1a; 5-S-glutathionyl-L-dopa; 5-S-Cysteinylglycine Dopa; 5-S-cysteinyldopa; Galactosyl Glucosyl Ceramide; GA1; Ganglioside Gm1; GM1b; GD1b; GT1b; 3-Dehydrochenodeoxychollyc acid; 7oxo-3alpha-hydroxy-5beta-cholan-24-oic acid; 3-Dehydrocholic acid; 3oxo-7alpha,12alpha-Dihydroxy-5beta-cholan-24-oic acid; 3-dehydro-Deoxycholate; 3-dehydro-Lithocholate.

Boundary reactions, extracellular, closed by default: Cholic acid-24glucuronide, CA-24G; Cholic acid 3-sulfate; Chenodeoxycholic acid-24glucuronide, CDCA-24G; Chenodeoxycholic acid-3glucuronide, CDCA-3G; Deoxycholic acid-24glucuronide, CDA-24G; Deoxycholic acid-3glucuronide, CDA-3G; Deoxycholic acid 3-sulfate; Glycocholic acid 3-sulfate; Glycochenodeoxycholic acid 3-sulfate; Glycodeoxycholic acid 3-sulfate; Glycoursodeoxycholic acid 3-sulfate; Hyocholic acid-24glucuronide, HCA-24G; Hyocholic acid-6glucuronide, HCA-6G; Hyodeoxycholic acid-24glucuronide, HDCA-24G; Hyodeoxycholic acid-6glucuronide, HDCA-6G; Hyocholic acid; gamma-Muricholate; Lithocholic acid-24glucuronide, CDCA-24G; Lithocholic acid-3glucuronide, CDCA-3G; Lithocholic acid 3-sulfate; Taurocholic acid 3-sulfate; Taurochenodeoxycholic acid 3-sulfate; Taurodeoxycholic acid 3-sulfate; Taurohyocholic acid; N-(3alpha,6alpha,7alpha-Trihydroxy-5beta-cholan-24-oyl)taurine; Tauroursodeoxycholic acid 3-sulfate; 12-HT or M-VI, 12-hydroxy tacrolimus; 13,31-O-Didesmethyl-tacrolimus; 13-O-desmethyl tacrolimus, 13-DMT or M-I; 1,4-Dihydroxy-midazolam; 13,15-O-didesmethyl tacrolimus; 15,31-O-Didesmethyl-tacrolimus; 15-DMT or M-III, 15-O-desmethyl tacrolimus; 1-hydroxy S-ibuprofen; 1-hydroxy S-ibuprofen-glucuronide; 1'-OH-midazolam-glucuronide; 1'-OH-midazolam; 2-hydroxy-atorvastatin-acid / ortho-hydroxy-atorvastatin acid; 2-hydroxy-atorvastatin-acyl-glucuronide; 2-hydroxy-atorvastatin-lactone / ortho-hydroxy-atorvastatin lactone; 2-hydroxy-atorvastatin-lactone-glucuronide; 2-hydroxy-R-ibuprofen; 2-hydroxy-S-ibuprofen; 2-hydroxy S-ibuprofen-glucuronide; 31-DMT or M-II, 31-O-desmethyl tacrolimus; 3'-alpha,5'beta-dihydroxy-pravastatin / 3'-alpha5'beta6'beta-trihydroxy pravastatin; 3',5'-dihydrodiol-simvastatin-lactone form; 3-hydroxy R-ibuprofen; 3-hydroxy S-ibuprofen; 3-hydroxy S-ibuprofen-glucuronide; 3''-hydroxy-lovastatin acid form; 3'-hydroxy-simvastatin-acid form; 3-alpha-iso-pravastatin; 3-hydroxy-acetaminophen; 4-beta-OH-gliclazide; 4-hydroxy-atorvastatin-acid / para-hydroxy-atorvastatin acid; 4-hydroxy-atorvastatin-lactone / para-hydroxy-atorvastatin lactone; 4-OH-midazolam-glucuronide; 4-OH-midazolam; 3-keto-5,6,-dihydroxy-pravastatin; 5,6-epoxy-3-alpha-iso-pravastatin; 5-hydroxy-fluvastatin; 5-hydroxy-fluvastatin-glucuronide; 6-alpha-OH-gliclazide; 6-beta-OH-gliclazide; 6-beta-OH-gliclazide-glucuronide; 6'-beta-carboxy-simvastatin-acid form; 6-epipravastatin; 6'-beta-hydroxy-lovastatin lactone form; 6'-beta-hydroxy-methyl-simvastatin-acid form; 6'-beta-hydroxy simvastatin acid; 6'-exomethylene-lovastatin-acid form; 6'-exomethylene-lovastatin lactone form; 6-hydroxy-fluvastatin; 6-hydroxy-fluvastatin-glucuronide; 7-alpha-OH-gliclazide; 7-beta-OH-gliclazide; 7-beta-OH-gliclazide-glucuronide; 7-hydroxy-3-alpha-iso-pravastatin; Acetaminophen glucuronide; acetaminophen-glutathione-conjugate; AM19 (cyclosporine); AM1A4N (cyclosporine); AM1Ac (cyclosporine); AM1A (cyclosporine); AM1AL (cyclosporine); AM1c4N9 (cyclosporine); AM1c9 (cyclosporine); AM1c (cyclosporine); AM1c-glucuronide (cyclosporine); AM1 (cyclosporine); AM4N9 (cyclosporine); AM4N (cyclosporine); AM9 (cyclosporine); atorvastatin-acid; atorvastatin-lactone; R-carboxy ibuprofen; S-carboxy ibuprofen; S-carboxy ibuprofen glucuronide; carboxy-gliclazide; cerivastatin; cerivastatin-M1; cerivastatin-M23; cerivastatin-M24; cyclosporine; cyclosporine-sulphate; cysteine-conjugate-acetaminophen; deoxy-fluvastatin-dinor; N-desisopropyl-fluvastatin; dehydro-gliclazide; desacyl dehydro-pravastatin; 31-O-Desmethyl,19-Hydroxy,37, 39-Epoxy-tacrolimus; fluvastatin; des-isopropyl-dihydro-fluvastatin-tetranor; des-isopropyl-dihydro-fluvastatin-tetranor-glucuronide; glucuronide-conjugate of 3-methoxy-acetaminophen; Gliclazide; glucuronide-thiomethyl-acetaminophen conjugate; ibuprofen-R; ibuprofen-S; ibuprofen acyl glucuronide; 3'-hydroxy-iso-delta-4',5'-hydroxy acid form of lovastatin; Losartan-E3174/ losartan-M6; Losartan; Losartan-N1-glucuronide; Losartan-M1; Losartan-M2; Losartan-M4 (glucuronide derivative); Losartan-M5; Losartan-N2-glucuronide / Losartan-M7; lovastatin lactone form; Midazolam; Midazolam-glucuronide; acetaminophen-mercapturate-conjugate/N-acetyl-cysteine-acetaminophen; Methyl-hydroxy-gliclazide; N-desmethyl-rosuvastatin; acid metabolite of nifedipine; lactone form of nifedipine; Nitropyridine metabolite of nifedipine; hydroxy metabolite of nifedipine; oxypurinol-1-riboside; oxypurinol-7-riboside; des-isoproylpropionic-acid-fluvastatin; pitavastatin; pitavastatin-lactone; pitavastatin-M3; pravastatin; pravastatin glucuronide; rosuvastatin; rosuvastatin-5S-lactone; sulphate-conjugate-3-methoxy-acetaminophen; simvastatin lactone form.

Boundary reactions, extracellular, closed by default: simvastatin dihydroxy acid form; sulphate-conjugate of thiomethyl-acetaminophen; Tacrolimus; taurine conjugate of S-ibuprofen; threo-isomer of fluvastain; trans-lactone-fluvastatin; Torasemide; Torasemide-M1; Torasemide-M3; Torasemide-M5; triol metabolite of pravastatin; thiomethyl-sulphoxide-acetaminophen-glucuronide; thiomethyl-sulphoxide-acetaminophen-sulphate; 1,2-diacylglycerol-chylomicron pool; fatty acid-chylomicron pool; 1-acylglycerol-chylomicron pool; 1,2-diacylglycerol-VLDL pool; fatty acid-VLDL pool; 1-acylglycerol-VLDL pool; fatty acid-uptake pool; (13Z)-octadecenoic acid; (7Z)-octadecenoic acid; (7Z)-tetradecenoic acid; 8,11-eicosadienoic acid; 9-heptadecylenic acid; bile-PC pool; carbonate; 20-hydroxy-arachidonate; steroids; 1,2-diacylglycerol-LD-PC pool; N-formyl-L-glutamate; dehydrocholic acid; omega-muricholic acid; taurohyocholic acid; glycohyocholic acid; glycohyodeoxycholic acid; glycodehydrocholic acid; hyocholic acid; tauro-omega-muricholic acid; taurodehydrocholic acid; tauro-hyodeoxycholic acid.